Pyrimidine catabolism in an organism that the file does not name
Subsystem of Published model iVS941_fixed, a genome-scale metabolic model of an organism that the file does not name. It holds 2 reactions.
The model file names no subsystems; reactions are grouped by the subsystem or pathway that their identifiers have in BiGG, VMH, KEGG or MetaCyc, so a group may be only a fragment of its pathway.

1. dihydropyrimidinase 5,6-dihydrouracil, EC 3.5.2.2
   5,6-dihydrouracil + H2O -> N-Carbamoyl-beta-alanine + H+  (cytoplasm)

2. dihydropyrimidinase dihydrothymine, EC 3.5.2.2
   5,6-Dihydrothymine + H2O -> 3-Ureidoisobutyrate + H+  (cytoplasm)